fatty acid salvage in an organism or community that the file does not name
Subsystem of Fischerella-sp-NIES-3754 (paromita98/RECONSTRUCTION-OF-GENOME-SCALE-METABOLIC-MODEL), a genome-scale metabolic model of an organism or community that the file does not name. It holds 81 reactions.

1. Succinyl-CoA:acetyl-CoA C-acyltransferase (rxn00598_c0), EC 2.3.1.9, 2.3.1.16
   CoA + 3-Oxoadipyl-CoA => Acetyl-CoA + Succinyl-CoA  (cytosol)

2. acetyl-CoA:propanoyl-CoA 2-C-acetyltransferase (rxn00676_c0), EC 2.3.1.9, 2.3.1.16
   Acetyl-CoA + Propionyl-CoA <=> CoA + 2-Methylacetoacetyl-CoA  (cytosol)

3. butanoyl-CoA:acetyl-CoA C-butanoyltransferase (rxn00874_c0), EC 2.3.1.9, 2.3.1.16
   Acetyl-CoA + Butyryl-CoA <=> CoA + 3-Oxohexanoyl-CoA  (cytosol)

4. (S)-Hydroxyhexanoyl-CoA:NAD+ oxidoreductase (rxn03249_c0), EC 1.1.1.35
   NAD + (S)-Hydroxyhexanoyl-CoA <=> H+ + NADH + 3-Oxohexanoyl-CoA  (cytosol)

5. Octanoyl-CoA:acetyl-CoA C-acyltransferase (rxn02680_c0), EC 2.3.1.9, 2.3.1.16
   Acetyl-CoA + Octanoyl-CoA <=> CoA + 3-Oxodecanoyl-CoA  (cytosol)

6. (S)-Hydroxydecanoyl-CoA:NAD+ oxidoreductase (rxn03244_c0), EC 1.1.1.35
   NAD + (S)-Hydroxydecanoyl-CoA <=> H+ + NADH + 3-Oxodecanoyl-CoA  (cytosol)

7. myristoyl-CoA:acetylCoA C-myristoyltransferase (rxn02804_c0), EC 2.3.1.9, 2.3.1.16
   Acetyl-CoA + Myristoyl-CoA <=> CoA + 3-Oxopalmitoyl-CoA  (cytosol)

8. (S)-3-Hydroxyhexadecanoyl-CoA:NAD+ oxidoreductase (rxn03239_c0), EC 1.1.1.35
   NAD + (S)-3-Hydroxyhexadecanoyl-CoA <=> H+ + NADH + 3-Oxopalmitoyl-CoA  (cytosol)

9. Decanoyl-CoA:acetyl-CoA C-acyltransferase (rxn03243_c0), EC 2.3.1.9, 2.3.1.16
   Acetyl-CoA + Decanoyl-CoA <=> CoA + 3-Oxododecanoyl-CoA  (cytosol)

10. (S)-3-Hydroxydodecanoyl-CoA:NAD+ oxidoreductase (rxn03242_c0), EC 1.1.1.35
   NAD + (S)-3-Hydroxydodecanoyl-CoA <=> H+ + NADH + 3-Oxododecanoyl-CoA  (cytosol)

11. Hexanoyl-CoA:acetyl-CoA C-acyltransferase (rxn03248_c0), EC 2.3.1.9, 2.3.1.16
   Acetyl-CoA + Hexanoyl-CoA <=> CoA + 3-Oxooctanoyl-CoA  (cytosol)

12. (S)-Hydroxyoctanoyl-CoA:NAD+ oxidoreductase (rxn03246_c0), EC 1.1.1.35
   NAD + (S)-Hydroxyoctanoyl-CoA <=> H+ + NADH + 3-Oxooctanoyl-CoA  (cytosol)

13. rxn03796 (rxn03796_c0), EC 2.3.1.9, 2.3.1.16
   CoA + Benzoyl acetyl-CoA <=> H+ + Acetyl-CoA + Benzoyl-CoA  (cytosol)

14. Acyl-CoA:acetyl-CoA C-acyltransferase (rxn05831_c0), EC 2.3.1.9, 2.3.1.16
   Acetyl-CoA + Acyl-CoA <=> CoA + 3-Oxoacyl-CoA  (cytosol)

15. (3S)-3-Hydroxyacyl-CoA:NAD+ oxidoreductase (rxn06037_c0), EC 1.1.1.35
   NAD + (S)-3-Hydroxyacyl-CoA <=> H+ + NADH + 3-Oxoacyl-CoA  (cytosol)

16. Lauroyl-CoA:acetyl-CoA C-acyltransferase (rxn06510_c0), EC 2.3.1.9, 2.3.1.16
   Acetyl-CoA + Lauroyl-CoA <=> CoA + 3-Oxotetradecanoyl-CoA  (cytosol)

17. (S)-3-Hydroxytetradecanoyl-CoA:NAD+ oxidoreductase (rxn06777_c0), EC 1.1.1.35
   H+ + NADH + 3-Oxotetradecanoyl-CoA => NAD + (S)-3-Hydroxytetradecanoyl-CoA  (cytosol)

18. (S)-3-Hydroxytetradecanoyl-CoA hydro-lyase (rxn03241_c0), EC 4.2.1.74
   (S)-3-Hydroxytetradecanoyl-CoA <=> H2O + (2E)-Tetradecenoyl-CoA  (cytosol)

19. rxn07681 (rxn07681_c0), EC 2.3.1.9, 2.3.1.16
   Acetyl-CoA + OPC6-CoA <=> CoA + 3-Oxo-OPC8-CoA  (cytosol)

20. rxn07680 (rxn07680_c0), EC 1.1.1.35
   NAD + 3-Hydroxy-OPC8-CoA <=> H+ + NADH + 3-Oxo-OPC8-CoA  (cytosol)

21. rxn07685 (rxn07685_c0), EC 2.3.1.9, 2.3.1.16
   Acetyl-CoA + OPC4-CoA <=> CoA + 3-Oxo-OPC6-CoA  (cytosol)

22. rxn07684 (rxn07684_c0), EC 1.1.1.35
   NAD + 3-Hydroxy-OPC6-CoA <=> H+ + NADH + 3-Oxo-OPC6-CoA  (cytosol)

23. rxn07689 (rxn07689_c0), EC 2.3.1.9, 2.3.1.16
   Acetyl-CoA + (+)-7-Isojasmonic acid CoA <=> CoA + 3-Oxo-OPC4-CoA  (cytosol)

24. rxn07688 (rxn07688_c0), EC 1.1.1.35
   NAD + 3-Hydroxy-OPC4-CoA <=> H+ + NADH + 3-Oxo-OPC4-CoA  (cytosol)

25. rxn07727 (rxn07727_c0), EC 2.3.1.9, 2.3.1.16
   Acetyl-CoA + (4Z,7Z,10Z,13Z,16Z,19Z)-Docosahexaenoyl-CoA <=> CoA + (6Z,9Z,12Z,15Z,18Z,21Z)-3-Oxotetracosahexa-6,9,12,15,18,21-enoyl-CoA  (cytosol)

26. rxn07743 (rxn07743_c0), EC 2.3.1.9, 2.3.1.16
   Acetyl-CoA + (4Z,7Z,10Z,13Z,16Z)-Docosapentaenoyl-CoA <=> CoA + (6Z,9Z,12Z,15Z,18Z)-3-Oxotetracosapenta-6,9,12,15,18-enoyl-CoA  (cytosol)

27. 7-methyl-3-oxo-6-octenoyl-CoA:acetyl-CoA C-acyltransferase (rxn07880_c0), EC 2.3.1.9, 2.3.1.16
   CoA + 7-Methyl-3-oxo-6-octenoyl-CoA <=> Acetyl-CoA + 5-Methylhex-4-enoyl-CoA  (cytosol)

28. 3-methylcrotonyl-CoA:acetyl-CoA C-acyltransferase (rxn07884_c0), EC 2.3.1.9, 2.3.1.16
   CoA + 5-Methyl-3-oxo-4-hexenoyl-CoA <=> H+ + Acetyl-CoA + Dimethylacryloyl-CoA  (cytosol)

29. Butanoate:CoA ligase (AMP-forming) (rxn00873_c0), EC 6.2.1.3
   ATP + CoA + Butyrate => PPi + H+ + AMP + Butyryl-CoA  (cytosol)

30. Palmitate:CoA ligase (AMP-forming) (rxn00947_c0), EC 6.2.1.3
   ATP + CoA + Palmitate => PPi + H+ + AMP + Palmitoyl-CoA  (cytosol)

31. (S)-3-Hydroxybutanoyl-CoA:NAD+ oxidoreductase (rxn01451_c0), EC 1.1.1.35
   NAD + (S)-3-Hydroxybutyryl-CoA <=> H+ + NADH + Acetoacetyl-CoA  (cytosol)

32. (S)-3-Hydroxydodecanoyl-CoA hydro-lyase (rxn02911_c0), EC 4.2.1.74
   (S)-3-Hydroxydodecanoyl-CoA <=> H2O + (2E)-Dodecenoyl-CoA  (cytosol)

33. (S)-3-Hydroxyhexadecanoyl-CoA hydro-lyase (rxn03240_c0), EC 4.2.1.74
   (S)-3-Hydroxyhexadecanoyl-CoA <=> H2O + (2E)-Hexadecenoyl-CoA  (cytosol)

34. (S)-Hydroxydecanoyl-CoA hydro-lyase (rxn03245_c0), EC 4.2.1.74
   (S)-Hydroxydecanoyl-CoA <=> H2O + (2E)-Decenoyl-CoA  (cytosol)

35. (S)-Hydroxyoctanoyl-CoA hydro-lyase (rxn03247_c0), EC 4.2.1.74
   (S)-Hydroxyoctanoyl-CoA <=> H2O + (2E)-Octenoyl-CoA  (cytosol)

36. (S)-Hydroxyhexanoyl-CoA hydro-lyase (rxn03250_c0), EC 4.2.1.74
   (S)-Hydroxyhexanoyl-CoA <=> H2O + (2E)-Hexenoyl-CoA  (cytosol)

37. 3alpha,7alpha,24-trihydroxy-5beta-cholestanoyl-CoA:NAD+ oxidoreductase (rxn03287_c0), EC 1.1.1.35
   NAD + 3alpha,7alpha,24-Trihydroxy-5beta-cholestanoyl-CoA <=> H+ + NADH + 3alpha,7alpha-Dihydroxy-5beta-24-oxocholestanoyl-CoA  (cytosol)

38. acetyl-CoA C-acyltransferase, putative / 3-ketoacyl-CoA thiolase, putative (rxn03288_c0), EC 2.3.1.9, 2.3.1.16
   CoA + 3alpha,7alpha-Dihydroxy-5beta-24-oxocholestanoyl-CoA => Propionyl-CoA + Chenodeoxyglycocholoyl-CoA  (cytosol)

39. 3alpha,7alpha,12alpha,24-tetrahydroxy-5beta-cholestanoyl-CoA:NAD+ oxidoreductase (rxn03289_c0), EC 1.1.1.35
   NAD + 3alpha,7alpha,12alpha,24-Tetrahydroxy-5beta-cholestanoyl-CoA <=> H+ + NADH + 3alpha,7alpha,12alpha-Trihydroxy-5beta-24-oxocholestanoyl-CoA  (cytosol)

40. 3alpha,7alpha,12alpha,24-tetrahydroxy-5beta-cholestanoyl-CoA:NAD+ oxidoreductase (rxn15495_c0), EC 1.1.1.35
   NAD + (24R,25R)-3alpha,7alpha,12alpha,24-Tetrahydroxy-5beta-cholestan-26- oyl-CoA <=> H+ + NADH + 3alpha,7alpha,12alpha-Trihydroxy-5beta-24-oxocholestanoyl-CoA  (cytosol)

41. (3S)-3-Hydroxyacyl-CoA:NAD+ oxidoreductase (rxn03860_c0), EC 1.1.1.35
   NAD + (Hydroxymethylphenyl)succinyl-CoA <=> H+ + NADH + Benzoylsuccinyl-CoA  (cytosol)

42. (S)-3-hydroxyacyl-CoA:NAD+ oxidoreductase (rxn04750_c0), EC 1.1.1.35
   H+ + NADH + 3-Oxoadipyl-CoA => NAD + (3S)-3-Hydroxyadipyl-CoA  (cytosol)

43. FACOAL140(ISO) (rxn05247_c0), EC 6.2.1.3
   ATP + CoA + fa1 => PPi + AMP + fa1coa  (cytosol)

44. FACOAL150(anteiso) (rxn05248_c0), EC 6.2.1.3
   ATP + CoA + fa4 => PPi + AMP + fa4coa  (cytosol)

45. FACOAL150(ISO) (rxn05249_c0), EC 6.2.1.3
   ATP + CoA + fa3 => PPi + AMP + fa3coa  (cytosol)

46. FACOAL160(ISO) (rxn05250_c0), EC 6.2.1.3
   ATP + CoA + fa6 => PPi + AMP + fa6coa  (cytosol)

47. FACOAL170(anteiso) (rxn05251_c0), EC 6.2.1.3
   ATP + CoA + fa12 => PPi + AMP + fa12coa  (cytosol)

48. FACOAL170(ISO) (rxn05252_c0), EC 6.2.1.3
   ATP + CoA + fa11 => PPi + AMP + fa11coa  (cytosol)

49. acyl-coenzyme A ligase (rxn05736_c0), EC 6.2.1.3
   ATP + CoA + Myristic acid => PPi + H+ + AMP + Myristoyl-CoA  (cytosol)

50. (3S)-3-Hydroxyacyl-CoA hydro-lyase (rxn06216_c0), EC 4.2.1.74
   (S)-3-Hydroxyacyl-CoA <=> H2O + trans-2-Enoyl-CoA  (cytosol)

51. rxn07679 (rxn07679_c0), EC 4.2.1.74
   3-Hydroxy-OPC8-CoA <=> H2O + trans-2-Enoyl-OPC8-CoA  (cytosol)

52. rxn07683 (rxn07683_c0), EC 4.2.1.74
   3-Hydroxy-OPC6-CoA <=> H2O + trans-2-Enoyl-OPC6-CoA  (cytosol)

53. rxn07687 (rxn07687_c0), EC 4.2.1.74
   3-Hydroxy-OPC4-CoA <=> H2O + trans-2-Enoyl-OPC4-CoA  (cytosol)

54. 3-hydroxy-5-methylhex-4-enoyl-CoA:NAD+ oxidoreductase (rxn07883_c0), EC 1.1.1.35
   NAD + 3-Hydroxy-5-methylhex-4-enoyl-CoA <=> H+ + NADH + 5-Methyl-3-oxo-4-hexenoyl-CoA  (cytosol)

55. fatty-acid-CoA ligase (decanoate transport via vectoral Co-A coupling) (rxn08448_c0), EC 6.2.1.3
   ATP [cytosol] + CoA [cytosol] + H+ [extracellular space] + Decanoate [extracellular space] => PPi [cytosol] + 2 H+ [cytosol] + AMP [cytosol] + Decanoyl-CoA [cytosol]

56. fatty-acid-CoA ligase (dodecanoate transport via vectoral Co-A coupling) (rxn08449_c0), EC 6.2.1.3
   ATP [cytosol] + CoA [cytosol] + H+ [extracellular space] + ddca [extracellular space] => PPi [cytosol] + 2 H+ [cytosol] + AMP [cytosol] + Lauroyl-CoA [cytosol]

57. fatty-acid-CoA ligase (tetradecanoate transport via vectoral Co-A coupling) (rxn08450_c0), EC 6.2.1.3
   ATP [cytosol] + CoA [cytosol] + H+ [extracellular space] + Myristic acid [extracellular space] => PPi [cytosol] + 2 H+ [cytosol] + AMP [cytosol] + Myristoyl-CoA [cytosol]

58. fatty-acid-CoA ligase (tetradecenoate transport via vectoral Co-A coupling) (rxn08451_c0), EC 6.2.1.3
   ATP [cytosol] + CoA [cytosol] + H+ [extracellular space] + tetradecenoate [extracellular space] => PPi [cytosol] + H+ [cytosol] + AMP [cytosol] + Tetradecenoyl-CoA [cytosol]

59. fatty-acid-CoA ligase (hexadecanoate transport via vectoral Co-A coupling) (rxn08452_c0), EC 6.2.1.3
   ATP [cytosol] + CoA [cytosol] + H+ [extracellular space] + Palmitate [extracellular space] => PPi [cytosol] + 2 H+ [cytosol] + AMP [cytosol] + Palmitoyl-CoA [cytosol]

60. fatty-acid-CoA ligase (hexadecenoate transport via vectoral Co-A coupling) (rxn08453_c0), EC 6.2.1.3
   ATP [cytosol] + CoA [cytosol] + H+ [extracellular space] + hexadecenoate [extracellular space] => PPi [cytosol] + H+ [cytosol] + AMP [cytosol] + Hexadecenoyl-CoA [cytosol]

61. fatty-acid-CoA ligase (octadecanoate transport via vectoral Co-A coupling) (rxn08454_c0), EC 6.2.1.3
   ATP [cytosol] + CoA [cytosol] + H+ [extracellular space] + ocdca [extracellular space] => PPi [cytosol] + 2 H+ [cytosol] + AMP [cytosol] + strcoa [cytosol]

62. fatty-acid-CoA ligase (octadecenoate transport via vectoral Co-A coupling) (rxn08455_c0), EC 6.2.1.3
   ATP [cytosol] + CoA [cytosol] + H+ [extracellular space] + octadecenoate [extracellular space] => PPi [cytosol] + H+ [cytosol] + AMP [cytosol] + Octadecenoyl-CoA [cytosol]

63. fatty-acid-CoA ligase (hexanoate transport via vectoral Co-A coupling) (rxn08456_c0), EC 6.2.1.3
   ATP [cytosol] + CoA [cytosol] + H+ [extracellular space] + Hexanoate [extracellular space] => PPi [cytosol] + 2 H+ [cytosol] + AMP [cytosol] + Hexanoyl-CoA [cytosol]

64. fatty-acid-CoA ligase (octanoate transport via vectoral Co-A coupling) (rxn08457_c0), EC 6.2.1.3
   ATP [cytosol] + CoA [cytosol] + H+ [extracellular space] + octanoate [extracellular space] => PPi [cytosol] + 2 H+ [cytosol] + AMP [cytosol] + Octanoyl-CoA [cytosol]

65. 3-hydroxyacyl-CoA dehydrogenase (3-oxooctadecanoyl-CoA) (rxn08700_c0), EC 1.1.1.35
   NAD + (S)-3-Hydroxyoctadecanoyl-CoA => H+ + NADH + 3-Oxostearoyl-CoA  (cytosol)

66. 3-ketoacyl-CoA thiolase (rxn08767_c0), EC 2.3.1.9, 2.3.1.16
   CoA + 3-Oxostearoyl-CoA => H+ + Acetyl-CoA + Palmitoyl-CoA  (cytosol)

67. octanoyl-CoA ligase (rxn09444_c0), EC 6.2.1.3
   ATP + CoA + octanoate => PPi + H+ + AMP + Octanoyl-CoA  (cytosol)

68. fatty-acid--CoA ligase (octadecynoate) (rxn09447_c0), EC 6.2.1.3
   ATP + CoA + octadecynoate => PPi + AMP + Octadecynoyl-CoA  (cytosol)

69. acyl-coenzyme A ligase (rxn09449_c0), EC 6.2.1.3
   ATP + CoA + ocdca => PPi + H+ + AMP + strcoa  (cytosol)

70. acyl-coenzyme A ligase (rxn09452_c0), EC 6.2.1.3
   ATP + CoA + ddca => PPi + H+ + AMP + Lauroyl-CoA  (cytosol)

71. fatty-acid--CoA ligase (decanoate), peroxisomal (rxn09453_c0), EC 6.2.1.3
   ATP + CoA + Decanoate => PPi + H+ + AMP + Decanoyl-CoA  (cytosol)

72. fatty-acid--CoA ligase (Iso-C16:1) (rxn10019_c0), EC 6.2.1.3
   ATP + CoA + Fatty acid (Iso-C16:1) <=> PPi + H+ + AMP + Iso-C16:1 CoA  (cytosol)

73. fatty-acid--CoA ligase (anteiso-C17:1) (rxn10020_c0), EC 6.2.1.3
   ATP + CoA + Fatty acid (Anteiso-C17:1) <=> PPi + H+ + AMP + Anteiso-C17:1 CoA  (cytosol)

74. fatty-acid--CoA ligase (Iso-C17:1) (rxn10021_c0), EC 6.2.1.3
   ATP + CoA + Fatty acid (Iso-C17:1) <=> PPi + H+ + AMP + Iso-C17:1 CoA  (cytosol)

75. fatty-acid--CoA ligase (Iso-C14:0) (rxn10404_c0), EC 6.2.1.3
   ATP + CoA + fa1 => PPi + AMP + Iso-C14:0 CoA  (cytosol)

76. fatty-acid--CoA ligase (anteiso-C15:0) (rxn10405_c0), EC 6.2.1.3
   ATP + CoA + fa4 => PPi + AMP + Anteiso-C15:0 CoA  (cytosol)

77. fatty-acid--CoA ligase (Iso-C15:0) (rxn10406_c0), EC 6.2.1.3
   ATP + CoA + fa3 => PPi + AMP + Iso-C15:0 CoA  (cytosol)

78. fatty-acid--CoA ligase (Iso-C16:0) (rxn10407_c0), EC 6.2.1.3
   ATP + CoA + fa6 => PPi + AMP + Iso-C16:0 CoA  (cytosol)

79. fatty-acid--CoA ligase (Iso-C17:0) (rxn10409_c0), EC 6.2.1.3
   ATP + CoA + fa11 => PPi + AMP + Iso-C17:0 CoA  (cytosol)

80. acyl coa transferase (c18:1(c9)) (rxn12282_c0), EC 6.2.1.3
   ATP + CoA + Oleate => PPi + H+ + AMP + cis-octadec-9-enoyl-coa  (cytosol)

81. 3-Hydroxy-2-methylpropanoate:NAD+ oxidoreductase (rxn15510_c0), EC 1.1.1.35
   NAD + (2R)-3-hydroxy-2-methylpropanoate <=> H+ + NADH + (2S)-2-methyl-3-oxopropanoate  (cytosol)